A KEGG organism pathway
Organism: Enterobacter pseudoroggenkampii (Prokaryotes > Bacteria > Enterobacteria > Enterobacter) (part 9 of 10)
Genes are placed on KEGG's reference pathway by orthology. The organism may not use every step.

## Further reactions
  2-Dehydro-3-deoxy-D-gluconate <=> (4S)-4,6-Dihydroxy-2,5-dioxohexanoate. 2-Dehydro-3-deoxy-D-gluconate + NAD+ <=> (4S)-4,6-Dihydroxy-2,5-dioxohexanoate + NADH + H+ (R01542, EC 1.1.1.127). Catalysed by 2-dehydro-3-deoxy-D-gluconate 5-dehydrogenase: kduD (QVH39_18910).
  O-Phospho-L-serine <=> L-Cysteine. O-Phospho-L-serine + Hydrogen sulfide <=> L-Cysteine + Orthophosphate (R07274, EC 2.5.1.47). Catalysed by cysteine synthase: QVH39_04925, cysK.
  Thiamine <=> Thiamin monophosphate. ATP + Thiamine <=> ADP + Thiamin monophosphate (R02134, EC 2.7.1.89). Catalysed by thiamine kinase: thiK (QVH39_08775).
  Thymine <=> Thymidine. Thymidine + Orthophosphate <=> Thymine + 2-Deoxy-D-ribose 1-phosphate (R01570, EC 2.4.2.2, 2.4.2.4). Catalysed by thymidine phosphorylase: deoA (QVH39_03100); purine/pyrimidine-nucleoside phosphorylase: ppnP.
  Thymidine <=> dTMP. ATP + Thymidine <=> ADP + dTMP (R01567, EC 2.7.1.21). Catalysed by thymidine kinase: tdk (QVH39_13270).
  dTTP <=> dTMP. dTTP + H2O <=> dTMP + Diphosphate (R11323, EC 3.6.1.9, 3.6.1.-). Catalysed by nucleoside triphosphate diphosphatase: mazG; nucleoside triphosphate pyrophosphatase: QVH39_20865.
  dTMP <=> Thymine. dTMP + H2O <=> Thymine + 2-Deoxy-D-ribose 1-phosphate (R12956, EC 3.2.2.10). Catalysed by pyrimidine/purine-5'-nucleotide nucleosidase: ppnN.
  Thymidine <=> dTMP. dTMP + H2O <=> Thymidine + Orthophosphate (R01569, EC 3.1.3.5, 3.1.3.89, 3.1.3.-). Catalysed by 5'-nucleotidase: nagD; 5'/3'-nucleotidase: surE; 5'-deoxynucleotidase: yfbR; pyrimidine 5'-nucleotidase: yjjG; 5'-nucleotidase / UDP-sugar diphosphatase: ushA.
  7,8-Diaminononanoate <=> 8-Amino-7-(carboxyamino)nonanoate. 7,8-Diaminononanoate + CO2 <=> 8-Amino-7-(carboxyamino)nonanoate (R12933, EC 6.3.3.3). Catalysed by dethiobiotin synthetase: bioD.
  3-Hydroxypimeloyl-CoA <=> 3-Oxopimeloyl-CoA. 3-Hydroxypimeloyl-CoA + NAD+ <=> 3-Oxopimeloyl-CoA + NADH + H+ (R05305, EC 1.1.1.35). Catalysed by 3-hydroxyacyl-CoA dehydrogenase / enoyl-CoA hydratase / 3-hydroxybutyryl-CoA epimerase: fadJ; 3-hydroxyacyl-CoA dehydrogenase / enoyl-CoA hydratase / 3-hydroxybutyryl-CoA epimerase / enoyl-CoA isomerase: fadB.
  3-Oxopimeloyl-CoA <=> Glutaryl-CoA. 3-Oxopimeloyl-CoA + CoA <=> Glutaryl-CoA + Acetyl-CoA (R05586, EC 2.3.1.16). Catalysed by acetyl-CoA acyltransferase: fadI, fadA.
  Biotin <=> Biotinyl-5'-AMP. ATP + Biotin <=> Diphosphate + Biotinyl-5'-AMP (R01074, EC 6.3.4.15). Catalysed by BirA family transcriptional regulator, biotin operon repressor / biotin---[acetyl-CoA-carboxylase] ligase: birA (QVH39_22075).
  Biotinyl-5'-AMP <=> Holo-[carboxylase]. Biotinyl-5'-AMP + Apo-[carboxylase] <=> AMP + Holo-[carboxylase] (R05145, EC 6.3.4.15). Catalysed by BirA family transcriptional regulator, biotin operon repressor / biotin---[acetyl-CoA-carboxylase] ligase: birA.
  Allantoate <=> (S)-Ureidoglycine. Allantoate + H2O <=> (S)-Ureidoglycine + Ammonia + CO2 (R02423, EC 3.5.3.9). Catalysed by allantoate deiminase: hpxK (QVH39_08165).
  Urea <=> HCO3-. Urea + 2 H2O <=> HCO3- + 2 Ammonia (R13420, EC 3.5.1.5). Catalysed by urease subunit alpha: ureC (QVH39_19795); urease subunit beta: QVH39_19790; urease subunit gamma: QVH39_19785.
  HCO3- <=> CO2. HCO3- + H+ <=> CO2 + H2O (R10092, EC 4.2.1.1). Catalysed by carbonic anhydrase: can (QVH39_03755), QVH39_09690; carbonic anhydrase: QVH39_20935.
  (S)-Ureidoglycine <=> Glycine. (S)-Ureidoglycine + Glyoxylate <=> Glycine + Oxalureate (R10908, EC 2.6.1.112). Catalysed by (S)-ureidoglycine---glyoxylate transaminase: QVH39_08160.
  Starch <=> Dextrin. Starch <=> Dextrin + Maltose (R02112, EC 3.2.1.1). Catalysed by alpha-amylase: QVH39_00795, amyA (QVH39_14730); maltose alpha-D-glucosyltransferase / alpha-amylase: QVH39_11205.
  Maltodextrin <=> Maltose. Maltodextrin + H2O <=> Maltose (R11262, EC 3.2.1.1). Catalysed by alpha-amylase: QVH39_00795, amyA; maltose alpha-D-glucosyltransferase / alpha-amylase: QVH39_11205.
  Maltose <=> D-Glucose. Maltose + H2O <=> 2 D-Glucose (R00028, EC 3.2.1.20). Catalysed by alpha-glucosidase: malZ, QVH39_06860.
  Maltose <=> alpha,alpha-Trehalose (R01557, EC 5.4.99.16). Catalysed by maltose alpha-D-glucosyltransferase / alpha-amylase: QVH39_11205.
  Maltose <=> D-Glucose. Amylose + n D-Glucose <=> n Maltose (R05196, EC 2.4.1.25). Catalysed by 4-alpha-glucanotransferase: malQ.
  Tetrahydrobiopterin <=> 7,8-Dihydrobiopterin. Tetrahydrobiopterin + NADP+ <=> 7,8-Dihydrobiopterin + NADPH + H+ (R11765, EC 1.5.1.3). Catalysed by dihydrofolate reductase: folA.
  O-Acetyl-L-serine <=> S-Sulfo-L-cysteine. O-Acetyl-L-serine + Thiosulfate <=> S-Sulfo-L-cysteine + Acetate (R03132, EC 2.5.1.144). Catalysed by S-sulfo-L-cysteine synthase (O-acetyl-L-serine-dependent): cysM (QVH39_16730).
  Naringenin <=> Naringenin 7-O-beta-D-glucoside. Naringenin 7-O-beta-D-glucoside + H2O <=> Naringenin + beta-D-Glucose (R13081, EC 3.2.1.21). Catalysed by beta-glucosidase: bglX.
  Tyramine <=> 4-Hydroxyphenylacetaldehyde. Tyramine + H2O + Oxygen <=> 4-Hydroxyphenylacetaldehyde + Ammonia + Hydrogen peroxide (R02382, EC 1.4.3.21). Catalysed by primary-amine oxidase: tynA.
  L-2,4-Diaminobutanoate <=> 1,3-Diaminopropane. L-2,4-Diaminobutanoate <=> 1,3-Diaminopropane + CO2 (R07650, EC 4.1.1.86). Catalysed by L-2,4-diaminobutyrate decarboxylase: QVH39_15495.
  1,3-Diaminopropane <=> 3-Aminopropanal. 1,3-Diaminopropane + Oxygen + H2O <=> 3-Aminopropanal + Ammonia + Hydrogen peroxide (R03139, EC 1.4.3.21). Catalysed by primary-amine oxidase: tynA.
  (S)-4-Hydroxymandelonitrile <=> Dhurrin. Dhurrin + H2O <=> (S)-4-Hydroxymandelonitrile + beta-D-Glucose (R10035, EC 3.2.1.21). Catalysed by beta-glucosidase: bglX.
  Reduced FMN <=> FMN. Reduced FMN + NADP+ <=> FMN + NADPH + H+ (R05706, EC 1.5.1.38). Catalysed by FMN reductase: ssuE.
  Reduced FMN <=> Prenylated FMNH2. Dimethylallyl phosphate + Reduced FMN <=> Prenylated FMNH2 + Orthophosphate (R11225, EC 2.5.1.129). Catalysed by flavin prenyltransferase: QVH39_16275, QVH39_18460.
  2-Hydroxyhepta-2,4-dienedioate <=> 2,4-Dihydroxyhept-2-enedioate. 2-Hydroxyhepta-2,4-dienedioate + H2O <=> 2,4-Dihydroxyhept-2-enedioate (R06897, EC 4.2.1.-). Catalysed by 2-oxo-hept-3-ene-1,7-dioate hydratase: hpaH (QVH39_02905).
  2-Oxohept-3-enedioate <=> 2,4-Dihydroxyhept-2-enedioate. 2-Oxohept-3-enedioate + H2O <=> 2,4-Dihydroxyhept-2-enedioate (R04132, EC 4.2.1.-). Catalysed by 2-oxo-hept-3-ene-1,7-dioate hydratase: hpaH.
  L-Ribulose 5-phosphate <=> L-Ribulose. ATP + L-Ribulose <=> ADP + L-Ribulose 5-phosphate (R02439, EC 2.7.1.16). Catalysed by L-ribulokinase: araB.
  S-(Hydroxymethyl)glutathione <=> S-Formylglutathione. S-(Hydroxymethyl)glutathione + NAD+ <=> S-Formylglutathione + NADH + H+ (R06983, EC 1.1.1.284). Catalysed by S-(hydroxymethyl)glutathione dehydrogenase / alcohol dehydrogenase: QVH39_11155.
  S-Formylglutathione <=> Formate. S-Formylglutathione + H2O <=> Formate + Glutathione (R00527, EC 3.1.2.12). Catalysed by S-formylglutathione hydrolase: fghA (QVH39_15705).
  Molybdoenzyme molybdenum cofactor <=> Guanylyl molybdenum cofactor. Molybdoenzyme molybdenum cofactor + GTP <=> Guanylyl molybdenum cofactor + Diphosphate (R11581, EC 2.7.7.77). Catalysed by molybdenum cofactor guanylyltransferase: mobA (QVH39_22950).
  Ureidoacrylate <=> Aminoacrylate. Ureidoacrylate + H2O <=> Aminoacrylate + Carbamate (R09980, EC 3.5.1.110). Catalysed by ureidoacrylate peracid hydrolase: rutB.
  Dopamine <=> 3,4-Dihydroxyphenylacetaldehyde. Dopamine + H2O + Oxygen <=> 3,4-Dihydroxyphenylacetaldehyde + Ammonia + Hydrogen peroxide (R04300, EC 1.4.3.21). Catalysed by primary-amine oxidase: tynA.
  5-Oxoproline <=> L-Glutamate. ATP + 5-Oxoproline + 2 H2O <=> ADP + Orthophosphate + L-Glutamate (R00251, EC 3.5.2.9). Catalysed by 5-oxoprolinase (ATP-hydrolysing) subunit A: pxpA (QVH39_06315); 5-oxoprolinase (ATP-hydrolysing) subunit B: pxpB (QVH39_06305); 5-oxoprolinase (ATP-hydrolysing) subunit C: QVH39_06310.
  Propanoate <=> Propanoyl-CoA. ATP + Propanoate + CoA <=> AMP + Diphosphate + Propanoyl-CoA (R00925, EC 6.2.1.1). Catalysed by acetyl-CoA synthetase: acs.
  Propanoate <=> Propanoyl phosphate. ATP + Propanoate <=> ADP + Propanoyl phosphate (R01353, EC 2.7.2.1, 2.7.2.15). Catalysed by acetate kinase: ackA; propionate kinase: tdcD (QVH39_20280).
  D-Galactosamine 6-phosphate <=> D-Tagatose 6-phosphate. D-Galactosamine 6-phosphate + H2O <=> D-Tagatose 6-phosphate + Ammonia (R08365, EC 3.5.99.-). Catalysed by D-galactosamine 6-phosphate deaminase/isomerase: QVH39_20355.
  D-Tagatose 6-phosphate <=> D-Tagatose 1,6-bisphosphate. D-Tagatose 6-phosphate + ATP <=> D-Tagatose 1,6-bisphosphate + ADP (R03236, EC 2.7.1.11). Catalysed by 6-phosphofructokinase 1: pfkA; 6-phosphofructokinase 2: pfkB.
  D-Tagatose 1,6-bisphosphate <=> D-Glyceraldehyde 3-phosphate. D-Tagatose 1,6-bisphosphate <=> Glycerone phosphate + D-Glyceraldehyde 3-phosphate (R01069, EC 4.1.2.40). Catalysed by tagatose 1,6-diphosphate aldolase GatY/KbaY: kbaY (QVH39_20360); D-tagatose-1,6-bisphosphate aldolase subunit GatZ/KbaZ: kbaZ (QVH39_20325).
  D-Tagatose 6-phosphate <=> D-Tagatose 1,6-bisphosphate. CTP + D-Tagatose 6-phosphate <=> CDP + D-Tagatose 1,6-bisphosphate (R03237, EC 2.7.1.11). Catalysed by 6-phosphofructokinase 1: pfkA; 6-phosphofructokinase 2: pfkB.
  D-Tagatose 6-phosphate <=> D-Tagatose 1,6-bisphosphate. UTP + D-Tagatose 6-phosphate <=> UDP + D-Tagatose 1,6-bisphosphate (R03238, EC 2.7.1.11). Catalysed by 6-phosphofructokinase 1: pfkA; 6-phosphofructokinase 2: pfkB.
  D-Tagatose 6-phosphate <=> D-Tagatose 1,6-bisphosphate. ITP + D-Tagatose 6-phosphate <=> IDP + D-Tagatose 1,6-bisphosphate (R03239, EC 2.7.1.11). Catalysed by 6-phosphofructokinase 1: pfkA; 6-phosphofructokinase 2: pfkB.
  myo-Inositol 4-phosphate <=> myo-Inositol. myo-Inositol 4-phosphate + H2O <=> myo-Inositol + Orthophosphate (R01186, EC 3.1.3.25). Catalysed by myo-inositol-1(or 4)-monophosphatase: suhB.
  Glycerone <=> Glycerol. Glycerol + NAD+ <=> Glycerone + NADH + H+ (R01034, EC 1.1.1.6). Catalysed by glycerol dehydrogenase: QVH39_22610.
  4-Aminobutyraldehyde <=> 4-Aminobutanoate. 4-Aminobutyraldehyde + NADP+ + H2O <=> 4-Aminobutanoate + NADPH + H+ (R01986, EC 1.2.1.3). Catalysed by aldehyde dehydrogenase (NAD+): QVH39_02780.
  4-Aminobutyraldehyde <=> 4-Aminobutanoate. 4-Aminobutyraldehyde + NAD+ + H2O <=> 4-Aminobutanoate + NADH + H+ (R02549, EC 1.2.1.19, 1.2.1.3). Catalysed by aldehyde dehydrogenase (NAD+): QVH39_02780; aminobutyraldehyde dehydrogenase: patD.
  N-Methylputrescine <=> 1-Methylpyrrolinium. N-Methylputrescine + Oxygen + H+ <=> 1-Methylpyrrolinium + Hydrogen peroxide + Ammonia (R04027, EC 1.4.3.21). Catalysed by primary-amine oxidase: tynA.
  Putrescine <=> N-Acetylputrescine. Acetyl-CoA + Putrescine <=> CoA + N-Acetylputrescine (R01154, EC 2.3.1.57). Catalysed by diamine N-acetyltransferase: speG (QVH39_10440).
  Putrescine <=> 4-Aminobutyraldehyde. Putrescine + 2-Oxoglutarate <=> 4-Aminobutyraldehyde + L-Glutamate (R01155, EC 2.6.1.82). Catalysed by putrescine aminotransferase: ygjG.
  3,4-Dihydroxymandelaldehyde <=> 3,4-Dihydroxyphenylethyleneglycol. 3,4-Dihydroxyphenylethyleneglycol + NAD+ <=> 3,4-Dihydroxymandelaldehyde + NADH + H+ (R04880, EC 1.1.1.1). Catalysed by S-(hydroxymethyl)glutathione dehydrogenase / alcohol dehydrogenase: QVH39_11155; acetaldehyde dehydrogenase / alcohol dehydrogenase: adhE; alcohol dehydrogenase, propanol-preferring: adhP.
  Creatinine <=> N-Methylhydantoin. Creatinine + H2O <=> N-Methylhydantoin + Ammonia (R02922, EC 3.5.4.21). Catalysed by cytosine/creatinine deaminase: QVH39_21435.
  L-Glutamate 5-semialdehyde <=> L-Glutamate. L-Glutamate 5-semialdehyde + NAD+ + H2O <=> L-Glutamate + NADH + H+ (R00245, EC 1.2.1.88). Catalysed by RHH-type transcriptional regulator, proline utilization regulon repressor / proline dehydrogenase / delta 1-pyrroline-5-carboxylate dehydrogenase: putA.
  3'-Phosphoadenylyl sulfate <=> Adenylyl sulfate. 3'-Phosphoadenylyl sulfate + H2O <=> Adenylyl sulfate + Orthophosphate (R00508, EC 3.1.3.7). Catalysed by 3'(2'), 5'-bisphosphate nucleotidase: cysQ (QVH39_02260).
  D-Galactose <=> D-Tagatose (R13545, EC 5.3.1.4). Catalysed by L-arabinose isomerase: araA.
  Lactose <=> alpha-D-Glucose + D-Galactose. Lactose + H2O <=> alpha-D-Glucose + D-Galactose (R01678, EC 3.2.1.23). Catalysed by beta-galactosidase: QVH39_05000; evolved beta-galactosidase subunit alpha: ebgA (QVH39_16895); evolved beta-galactosidase subunit beta: QVH39_16900.
  Raffinose <=> Melibiose. Raffinose + H2O <=> Melibiose + D-Fructose (R02410, EC 3.2.1.26). Catalysed by beta-fructofuranosidase: QVH39_12025, QVH39_15475.
  Stachyose <=> D-Gal alpha 1->6D-Gal alpha 1->6D-Glucose. Stachyose + H2O <=> D-Gal alpha 1->6D-Gal alpha 1->6D-Glucose + D-Fructose (R03635, EC 3.2.1.26). Catalysed by beta-fructofuranosidase: QVH39_12025, QVH39_15475.
  sn-Glycerol 3-phosphate <=> Glycerone phosphate. sn-Glycerol 3-phosphate + NAD+ <=> Glycerone phosphate + NADH + H+ (R00842, EC 1.1.1.94). Catalysed by glycerol-3-phosphate dehydrogenase (NAD(P)+): gpsA (QVH39_00620).
  sn-Glycerol 3-phosphate <=> Glycerone phosphate. sn-Glycerol 3-phosphate + NADP+ <=> Glycerone phosphate + NADPH + H+ (R00844, EC 1.1.1.94). Catalysed by glycerol-3-phosphate dehydrogenase (NAD(P)+): gpsA.
  sn-Glycerol 3-phosphate <=> Glycerol. ATP + Glycerol <=> ADP + sn-Glycerol 3-phosphate (R00847, EC 2.7.1.30). Catalysed by glycerol kinase: glpK (QVH39_22690).
  sn-Glycerol 3-phosphate <=> Glycerone phosphate. sn-Glycerol 3-phosphate + FAD <=> Glycerone phosphate + FADH2 (R00848, EC 1.1.5.3). Catalysed by glycerol-3-phosphate dehydrogenase: glpA (QVH39_16000), glpD (QVH39_21645); glycerol-3-phosphate dehydrogenase subunit B: glpB (QVH39_16005); glycerol-3-phosphate dehydrogenase subunit C: glpC (QVH39_16010).
  sn-Glycerol 3-phosphate <=> 1-Acyl-sn-glycerol 3-phosphate. Acyl phosphate + sn-Glycerol 3-phosphate <=> 1-Acyl-sn-glycerol 3-phosphate + Orthophosphate (R12241, EC 2.3.1.275). Catalysed by acyl phosphate:glycerol-3-phosphate acyltransferase: plsY (QVH39_19770).
  1-Organyl-2-lyso-sn-glycero-3-phosphocholine <=> 1-Radyl-2-acyl-sn-glycero-3-phosphocholine. 1-Radyl-2-acyl-sn-glycero-3-phosphocholine + H2O <=> 1-Organyl-2-lyso-sn-glycero-3-phosphocholine + Carboxylate (R07387, EC 3.1.1.4). Catalysed by phospholipase A1/A2: pldA.
  1,2-Diacyl-sn-glycerol <=> Phosphatidate. ATP + 1,2-Diacyl-sn-glycerol <=> ADP + Phosphatidate (R02240, EC 2.7.1.107). Catalysed by diacylglycerol kinase (ATP): QVH39_01470.
  N-Acetyl-D-glucosamine 6-phosphate <=> D-Glucosamine 6-phosphate. N-Acetyl-D-glucosamine 6-phosphate + H2O <=> D-Glucosamine 6-phosphate + Acetate (R02059, EC 3.5.1.25). Catalysed by N-acetylglucosamine-6-phosphate deacetylase: nagA (QVH39_06185).
  N-Acetyl-D-glucosamine 6-phosphate <=> N-Acetyl-D-mannosamine 6-phosphate (R02087, EC 5.1.3.9). Catalysed by N-acylglucosamine-6-phosphate 2-epimerase: QVH39_18580.
  N-Acetyl-D-glucosamine 6-phosphate <=> N-Acetylmuramic acid 6-phosphate. (R)-Lactate + N-Acetyl-D-glucosamine 6-phosphate <=> N-Acetylmuramic acid 6-phosphate + H2O (R08555, EC 4.2.1.126). Catalysed by N-acetylmuramic acid 6-phosphate etherase: QVH39_14870, murQ (QVH39_17455).
  3-(Methylthio)propanoate <=> 1,2-Dihydroxy-5-(methylthio)pent-1-en-3-one. 1,2-Dihydroxy-5-(methylthio)pent-1-en-3-one + Oxygen <=> 3-(Methylthio)propanoate + Formate + CO (R07363, EC 1.13.11.53). Catalysed by 1,2-dihydroxy-3-keto-5-methylthiopentene dioxygenase: QVH39_05900.
  Globotriaosylceramide <=> Globoside. H2O + Globoside <=> N-Acetyl-D-galactosamine + Globotriaosylceramide (R05963, EC 3.2.1.52). Catalysed by hexosaminidase: QVH39_02480.
  GM3 <=> GM2. GM2 + H2O <=> GM3 + N-Acetyl-D-galactosamine (R06004, EC 3.2.1.52). Catalysed by hexosaminidase: QVH39_02480.
  5-Dehydro-4-deoxy-D-glucuronate <=> (4S)-4,6-Dihydroxy-2,5-dioxohexanoate (R04383, EC 5.3.1.17). Catalysed by 4-deoxy-L-threo-5-hexosulose-uronate ketol-isomerase: kduI (QVH39_18915).
  Ethanolamine <=> Acetaldehyde. Ethanolamine <=> Acetaldehyde + Ammonia (R00749, EC 4.3.1.7). Catalysed by ethanolamine ammonia-lyase large subunit: eutB (QVH39_16805); ethanolamine ammonia-lyase small subunit: eutC (QVH39_16800); ethanolamine utilization protein EutA: eutA (QVH39_16810).
  CDP-diacylglycerol <=> Phosphatidylglycerophosphate. CDP-diacylglycerol + sn-Glycerol 3-phosphate <=> CMP + Phosphatidylglycerophosphate (R01801, EC 2.7.8.5). Catalysed by CDP-diacylglycerol---glycerol-3-phosphate 3-phosphatidyltransferase: pgsA (QVH39_14645).
  Phosphatidylglycerophosphate <=> Phosphatidylglycerol. Phosphatidylglycerophosphate + H2O <=> Phosphatidylglycerol + Orthophosphate (R02029, EC 3.1.3.27). Catalysed by phosphatidylglycerophosphatase B: pgpB (QVH39_13045).
  Cardiolipin <=> Phosphatidylglycerol. 2 Phosphatidylglycerol <=> Cardiolipin + Glycerol (R07390, EC 2.7.8.-). Catalysed by cardiolipin synthase A/B: clsB (QVH39_06655), cls (QVH39_13220).
  D-Glucose 6-phosphate <=> D-Glucose. ATP + D-Glucose <=> ADP + D-Glucose 6-phosphate (R00299, EC 2.7.1.2). Catalysed by glucokinase: glk.
  D-Glucose 6-phosphate <=> D-Fructose 6-phosphate (R00771, EC 5.3.1.9). Catalysed by glucose-6-phosphate isomerase: pgi.
  Lactosylceramide <=> Glucosylceramide. Lactosylceramide + H2O <=> Glucosylceramide + D-Galactose (R03355, EC 3.2.1.23). Catalysed by beta-galactosidase: QVH39_05000.
  Lactosylceramide sulfate <=> Gangliotriaosylceramide-II3 sulfate. Gangliotriaosylceramide-II3 sulfate + H2O <=> Lactosylceramide sulfate + N-Acetyl-D-galactosamine (R12963, EC 3.2.1.52). Catalysed by hexosaminidase: QVH39_02480.
  Glutathione <=> Cys-Gly. Glutathione + H2O <=> Cys-Gly + L-Glutamate (R00494, EC 3.4.19.13). Catalysed by gamma-glutamyltranspeptidase / glutathione hydrolase: ggt (QVH39_01430), QVH39_04250.
  Cys-Gly <=> Glycine + L-Cysteine. Cys-Gly + H2O <=> L-Cysteine + Glycine (R00899, EC 3.4.11.1, 3.4.11.2, 3.4.11.23, 3.4.13.-). Catalysed by leucyl aminopeptidase: QVH39_17035, pepA (QVH39_20705); aminopeptidase N: pepN (QVH39_07610); dipeptidase D: pepD (QVH39_04320); PepB aminopeptidase: pepB (QVH39_17320).
  Glutathione <=> (5-L-Glutamyl)-L-amino acid. Glutathione + L-Amino acid <=> Cys-Gly + (5-L-Glutamyl)-L-amino acid (R01262, EC 2.3.2.2). Catalysed by gamma-glutamyltranspeptidase / glutathione hydrolase: ggt, QVH39_04250.
  Glutathione <=> R-S-Glutathione. RX + Glutathione <=> Halide + R-S-Glutathione (R03522, EC 2.5.1.18). Catalysed by glutathione S-transferase: QVH39_01585, gstA (QVH39_05610), QVH39_07030, gstA (QVH39_09860), QVH39_10295, yfcF (QVH39_16225).
  R-S-Glutathione <=> R-S-Cysteinylglycine. R-S-Glutathione + H2O <=> R-S-Cysteinylglycine + L-Glutamate (R03916, EC 2.3.2.2). Catalysed by gamma-glutamyltranspeptidase / glutathione hydrolase: ggt, QVH39_04250.
  R-S-Cysteinylglycine <=> S-Substituted L-cysteine. R-S-Cysteinylglycine + H2O <=> S-Substituted L-cysteine + Glycine (R04951, EC 3.4.11.1, 3.4.11.2, 3.4.11.23, 3.4.13.-). Catalysed by leucyl aminopeptidase: QVH39_17035, pepA; aminopeptidase N: pepN; dipeptidase D: pepD; PepB aminopeptidase: pepB.
  Glutathione disulfide <=> Glutathione. 2 Glutathione + NADP+ <=> Glutathione disulfide + NADPH + H+ (R00115, EC 1.8.1.7). Catalysed by glutathione reductase (NADPH): gorA (QVH39_21940).
  Glutathione <=> 5-Oxoproline + Cys-Gly. Glutathione <=> Cys-Gly + 5-Oxoproline (R11861, EC 4.3.2.7). Catalysed by glutathione-specific gamma-glutamylcyclotransferase: QVH39_13420.
  Glutathione disulfide <=> Glutathione. Hydrogen peroxide + 2 Glutathione <=> Glutathione disulfide + 2 H2O (R00274, EC 1.11.1.9). Catalysed by glutathione peroxidase: QVH39_09360, QVH39_10665.
  4-Hydroxy-2-oxoglutarate <=> Glyoxylate. 4-Hydroxy-2-oxoglutarate <=> Pyruvate + Glyoxylate (R00470, EC 4.1.3.42). Catalysed by 2-dehydro-3-deoxyphosphogluconate aldolase / (4S)-4-hydroxy-2-oxoglutarate aldolase: kdgA.
  L-Asparagine <=> L-Aspartate. ATP + L-Aspartate + Ammonia <=> AMP + Diphosphate + L-Asparagine (R00483, EC 6.3.1.1). Catalysed by aspartate--ammonia ligase: asnA (QVH39_23040).
  L-Asparagine <=> L-Aspartate. L-Asparagine + H2O <=> L-Aspartate + Ammonia (R00485, EC 3.5.1.1). Catalysed by L-asparaginase: QVH39_05580, ansA (QVH39_09095); L-asparaginase / beta-aspartyl-peptidase: iaaA (QVH39_06910).
  L-Asparagine <=> L-Aspartate. ATP + L-Aspartate + L-Glutamine + H2O <=> AMP + Diphosphate + L-Asparagine + L-Glutamate (R00578, EC 6.3.5.4). Catalysed by asparagine synthase (glutamine-hydrolysing): asnB (QVH39_06170).
  ITP <=> IDP. ITP + H2O <=> IDP + Orthophosphate (R00719, EC 3.6.1.73). Catalysed by inosine/xanthosine triphosphatase: yjjX (QVH39_03165).
  ITP <=> IMP. ITP + H2O <=> IMP + Diphosphate (R00720, EC 3.6.1.66). Catalysed by XTP/dITP diphosphohydrolase: QVH39_19305; nucleoside triphosphate diphosphatase: mazG.
  ITP <=> IDP. ATP + IDP <=> ADP + ITP (R00722, EC 2.7.4.6). Catalysed by nucleoside-diphosphate kinase: ndk.
  Ethanol <=> Acetaldehyde. Ethanol + NADP+ <=> Acetaldehyde + NADPH + H+ (R00746, EC 1.1.1.2). Catalysed by alcohol/geraniol dehydrogenase (NADP+): QVH39_20725.
  Ethanol <=> Acetaldehyde. Ethanol + NAD+ <=> Acetaldehyde + NADH + H+ (R00754, EC 1.1.1.1). Catalysed by S-(hydroxymethyl)glutathione dehydrogenase / alcohol dehydrogenase: QVH39_11155; alcohol dehydrogenase: eutG (QVH39_16820); acetaldehyde dehydrogenase / alcohol dehydrogenase: adhE; alcohol dehydrogenase, propanol-preferring: adhP.
  Maltose 6'-phosphate <=> D-Glucose 6-phosphate. H2O + Maltose 6'-phosphate <=> D-Glucose + D-Glucose 6-phosphate (R00838, EC 3.2.1.122). Catalysed by maltose-6'-phosphate glucosidase: QVH39_00100, QVH39_17300.
  D-Ribose <=> D-Ribose 5-phosphate. ATP + D-Ribose <=> ADP + D-Ribose 5-phosphate (R01051, EC 2.7.1.15). Catalysed by ribokinase: rbsK (QVH39_23000).
  ADP-ribose <=> D-Ribose 5-phosphate. ADP-ribose + H2O <=> AMP + D-Ribose 5-phosphate (R01054, EC 3.6.1.13, 3.6.1.-). Catalysed by ADP-ribose diphosphatase: nudF (QVH39_19695); ADP compounds hydrolase: nudE (QVH39_21525).
  Butanal <=> Butanoyl-CoA. Butanal + CoA + NAD+ <=> Butanoyl-CoA + NADH + H+ (R01172, EC 1.2.1.10). Catalysed by acetaldehyde dehydrogenase / alcohol dehydrogenase: adhE.
  2-Oxosuccinamate <=> Oxaloacetate. 2-Oxosuccinamate + H2O <=> Oxaloacetate + Ammonia (R00348, EC 3.5.1.3). Catalysed by omega-amidase: QVH39_04255.
  Acyl-[acyl-carrier protein] <=> trans-2,3-Dehydroacyl-[acyl-carrier protein]. Acyl-[acyl-carrier protein] + NADP+ <=> trans-2,3-Dehydroacyl-[acyl-carrier protein] + NADPH + H+ (R01404, EC 1.3.1.10). Catalysed by enoyl-[acyl-carrier protein] reductase I: fabI.
  5-Methylcytosine <=> Thymine. 5-Methylcytosine + H2O <=> Thymine + Ammonia (R01411, EC 3.5.4.1). Catalysed by cytosine/creatinine deaminase: QVH39_21435.
  1,4-beta-D-Xylan <=> D-Xylose. D-Xylose + 1,4-beta-D-Xylan <=> 1,4-beta-D-Xylan + H2O (R01433, EC 3.2.1.37). Catalysed by xylan 1,4-beta-xylosidase: QVH39_02555.
  D-Xylonate <=> 2-Dehydro-3-deoxy-D-xylonate. D-Xylonate <=> 2-Dehydro-3-deoxy-D-xylonate + H2O (R02429, EC 4.2.1.82). Catalysed by xylonate dehydratase: yagF (QVH39_02545).
  2-Dehydro-3-deoxy-D-xylonate <=> Pyruvate. 2-Dehydro-3-deoxy-D-xylonate <=> Pyruvate + Glycolaldehyde (R01782, EC 4.1.2.28). Catalysed by 2-dehydro-3-deoxy-D-pentonate aldolase: yagE (QVH39_02540).
  D-Xylose <=> D-Xylulose (R01432, EC 5.3.1.5). Catalysed by xylose isomerase: xylA.
  Cob(I)alamin <=> Cobamide coenzyme. ATP + Cob(I)alamin <=> Triphosphate + Cobamide coenzyme (R01492, EC 2.5.1.154, 2.5.1.17). Catalysed by ethanolamine utilization cobalamin adenosyltransferase: eutT (QVH39_16850); cob(I)alamin adenosyltransferase: cobO.
  Deoxycytidine <=> dCMP. dCMP + H2O <=> Deoxycytidine + Orthophosphate (R01664, EC 3.1.3.5, 3.1.3.89, 3.1.3.-). Catalysed by 5'-nucleotidase: nagD; 5'/3'-nucleotidase: surE; 5'-deoxynucleotidase: yfbR; pyrimidine 5'-nucleotidase: yjjG; 5'-nucleotidase / UDP-sugar diphosphatase: ushA.
  Pyridoxal <=> Pyridoxine. Pyridoxine + NADP+ <=> Pyridoxal + NADPH + H+ (R01708, EC 1.1.1.65). Catalysed by pyridoxine 4-dehydrogenase: QVH39_10075.
  Pyridoxal <=> Pyridoxamine. Pyridoxamine + H2O + Oxygen <=> Pyridoxal + Ammonia + Hydrogen peroxide (R01710, EC 1.4.3.5). Catalysed by pyridoxamine 5'-phosphate oxidase: pdxH.
  Pyridoxal <=> Pyridoxine. Pyridoxine + Oxygen <=> Pyridoxal + Hydrogen peroxide (R01711, EC 1.4.3.5). Catalysed by pyridoxamine 5'-phosphate oxidase: pdxH.
  (R)-S-Lactoylglutathione <=> (R)-Lactate. (R)-S-Lactoylglutathione + H2O <=> Glutathione + (R)-Lactate (R01736, EC 3.1.2.6). Catalysed by hydroxyacylglutathione hydrolase: gloB (QVH39_04195), QVH39_07585.
  2-Keto-D-gluconic acid <=> D-Gluconic acid. D-Gluconic acid + NADP+ <=> 2-Keto-D-gluconic acid + NADPH + H+ (R01739, EC 1.1.1.215). Catalysed by glyoxylate/hydroxypyruvate/2-ketogluconate reductase: ghrB.
  O-Acetyl-L-homoserine <=> L-Homoserine. Acetyl-CoA + L-Homoserine <=> CoA + O-Acetyl-L-homoserine (R01776, EC 2.3.1.31). Catalysed by homoserine O-succinyltransferase/O-acetyltransferase: metA.
  Quinate <=> 3-Dehydroquinate. Quinate + PQQ <=> PQQH2 + 3-Dehydroquinate (R01873, EC 1.1.5.8). Catalysed by quinate dehydrogenase (quinone): QVH39_11165.
  Glutathionylspermidine <=> Spermidine + Glutathione. ATP + Glutathione + Spermidine <=> ADP + Orthophosphate + Glutathionylspermidine (R01917, EC 6.3.1.8). Catalysed by glutathionylspermidine amidase/synthetase: gss (QVH39_19475).
  Glutathionylspermidine <=> Spermidine + Glutathione. Glutathionylspermidine + H2O <=> Glutathione + Spermidine (R01918, EC 3.5.1.78). Catalysed by glutathionylspermidine amidase/synthetase: gss.
  O-Acetyl-L-homoserine <=> L-Homocysteine. O-Acetyl-L-homoserine + Thiosulfate + Thioredoxin + H+ <=> L-Homocysteine + Sulfite + Thioredoxin disulfide + Acetate (R02026). Catalysed by cystathionine gamma-synthase: metB.
  Imidazole-4-acetaldehyde <=> Imidazole-4-acetate. Imidazole-4-acetaldehyde + NAD+ + H2O <=> Imidazole-4-acetate + NADH + H+ (R04065, EC 1.2.1.3). Catalysed by aldehyde dehydrogenase (NAD+): QVH39_02780.
  Mannitol <=> D-Mannitol 1-phosphate. D-Mannitol 1-phosphate + H2O <=> Mannitol + Orthophosphate (R02167, EC 3.1.3.22). Catalysed by mannitol-1-/sugar-/sorbitol-6-phosphatase: QVH39_16160; mannitol-1-/sugar-/sorbitol-6-/2-deoxyglucose-6-phosphatase: hxpB (QVH39_09275).
  D-Mannitol 1-phosphate <=> D-Fructose 6-phosphate. D-Mannitol 1-phosphate + NAD+ <=> D-Fructose 6-phosphate + NADH + H+ (R00758, EC 1.1.1.17). Catalysed by mannitol-1-phosphate 5-dehydrogenase: mtlD (QVH39_00665).
  (S)-Lactaldehyde <=> Methylglyoxal. (S)-Lactaldehyde + NAD+ <=> Methylglyoxal + NADH + H+ (R10715, EC 1.1.1.6). Catalysed by glycerol dehydrogenase: QVH39_22610.
  Arachidonate <=> Phosphatidylcholine. Phosphatidylcholine + H2O <=> 1-Acyl-sn-glycero-3-phosphocholine + Arachidonate (R01317, EC 3.1.1.4). Catalysed by phospholipase A1/A2: pldA.
  Nicotinamide-beta-riboside <=> Nicotinamide. Nicotinamide-beta-riboside + Orthophosphate <=> Nicotinamide + alpha-D-Ribose 1-phosphate (R02294, EC 2.4.2.1). Catalysed by purine-nucleoside phosphorylase: xapA; purine-nucleoside phosphorylase: deoD.
  Nicotinamide-beta-riboside <=> Nicotinamide D-ribonucleotide. Nicotinamide D-ribonucleotide + H2O <=> Nicotinamide-beta-riboside + Orthophosphate (R02323, EC 3.1.3.5). Catalysed by 5'-nucleotidase: nagD; 5'/3'-nucleotidase: surE; 5'-nucleotidase / UDP-sugar diphosphatase: ushA.
  Nicotinamide D-ribonucleotide <=> NAD+. NAD+ + H2O <=> AMP + Nicotinamide D-ribonucleotide (R00103, EC 3.6.1.22, 3.6.1.9). Catalysed by NAD+ diphosphatase: nudC; nucleoside triphosphate diphosphatase: mazG.
  Nicotinamide D-ribonucleotide <=> NAD+. ATP + Nicotinamide D-ribonucleotide <=> Diphosphate + NAD+ (R00137, EC 2.7.7.1, 2.7.7.18). Catalysed by nicotinate-nucleotide adenylyltransferase: nadD; HTH-type transcriptional regulator, transcriptional repressor of NAD biosynthesis genes: nadR.
  Nicotinamide D-ribonucleotide <=> Nicotinate D-ribonucleotide. Nicotinamide D-ribonucleotide + H2O <=> Nicotinate D-ribonucleotide + Ammonia (R02322, EC 3.5.1.42). Catalysed by nicotinamide-nucleotide amidase: pncC (QVH39_18215).

The pathway described above: Metabolic pathways - Enterobacter pseudoroggenkampii
KEGG pathway epu01100
